M_xanthus_V4_efflux_P_Caulobacter (BondonMickael/M_xanthus-E_coli-Predation): Synthesis and degradation of ketone bodies
Organism: an organism or community that the file does not name
4 reactions and 7 genes.
The model file names no subsystems; reactions are grouped by the subsystem or pathway that their identifiers have in BiGG, VMH, KEGG or MetaCyc, so a group may be only a fragment of its pathway.

reaction | equation | compartment | EC | gene rule | PMID
acetyl-CoA:acetoacetyl-CoA C-acetyltransferase (thioester-hydrolysing, carboxymethyl-forming) [c] | CoA + H+ + HMG-CoA ⇌ Acetoacetyl-CoA + Acetyl-CoA + H2O | cytosol | 2.3.3.10, 4.1.3.5 | MXAN_5282 and MXAN_3945 and MXAN_4267 | -
succinyl-CoA:acetoacetate CoA-transferase [c] | Acetoacetate + Succinyl-CoA ⇌ Acetoacetyl-CoA + Succinate | cytosol | 2.8.3.5 | MXAN_3789 | -
(S)-3-hydroxy-3-methylglutaryl-CoA acetoacetate-lyase (acetyl-CoA-forming) [c] | HMG-CoA ⇌ Acetoacetate + Acetyl-CoA | cytosol | 4.1.3.4 | MXAN_3753 | -
(R)-3-Hydroxybutanoate:NAD+ oxidoreductase | (R)-3-Hydroxybutanoate + NAD ⇌ Acetoacetate + H+ + NADH | cytosol | 1.1.1.30 | MXAN_1754 and MXAN_1416 | -

Genes: MXAN_5282, MXAN_3945, MXAN_4267, MXAN_3789, MXAN_1754, MXAN_1416, MXAN_3753